One subsystem of 148942.549 (emmamglass/Bacterial_Pathogens_GENRE_Database), a genome-scale metabolic model of Streptococcus equi subsp. equi: 11 reactions and 25 genes.
The model file names no subsystems; reactions are grouped by the subsystem or pathway that their identifiers have in BiGG, VMH, KEGG or MetaCyc, so a group may be only a fragment of its pathway.
The model names genes by KEGG entries, such as sequ:Q426_07190. These are probably homologs, not this organism's own genes.

reaction | equation | compartment | EC | gene rule | PMID
Protein-N(pai)-phosphohistidine:sugar N(pai)-phosphotransferase | beta-D-Mannose + Protein N-pros-phosphohistidine ⇌ D-mannose-6-phosphate + Protein histidine | cytosol | 2.7.1.69 | sequ:Q426_07190 or sez:Sez_0745 or sezo:SeseC_01009 or lalw:BTM29_03550 or sez:Sez_1185 or sezo:SeseC_01008 or ssb:SSUBM407_0391 or seu:SEQ_0494 or cpas:Clopa_3924 or sequ:Q426_03130 or sezo:SeseC_00495 or sezo:SeseC_01545 or lzh:D1B17_12095 | -
D-mannose-6-phosphate aldose-ketose-isomerase | D-mannose-6-phosphate ⇌ 6-O-phosphonato-beta-D-fructofuranose | cytosol | 5.3.1.8 | sequ:Q426_07460 | -
ATP:D-fructose 6-phosphotransferase | ATP + D-Fructose ⇌ ADP + H+ + 6-O-phosphonato-beta-D-fructofuranose | cytosol | 2.7.1.1, 2.7.1.4 | sez:Sez_0365 | -
Protein-N(pai)-phosphohistidine:sugar N(pai)-phosphotransferase | D-Fructose + Protein N-pros-phosphohistidine ⇌ D-fructose-1-phosphate + Protein histidine | cytosol | 2.7.1.69 | sezo:SeseC_01452 | -
Fructose-1-Phosphate Kinase | ATP + D-fructose-1-phosphate ⇌ D-fructose-1,6-bisphosphate + ADP + H+ | cytosol | 2.7.1.56 | seq:SZO_08650 | -
D-Fructose 1-phosphate D-glyceraldehyde-3-phosphate-lyase | D-fructose-1-phosphate ⇌ D-Glyceraldehyde + Glycerone-phosphate | cytosol | 4.1.2.13 | sezo:SeseC_02318 | -
Protein-N(pai)-phosphohistidine:sugar N(pai)-phosphotransferase | Sorbitol + Protein N-pros-phosphohistidine ⇌ D-mannitol-1-phosphate + Protein histidine | cytosol | 2.7.1.69 | sezo:SeseC_00243 or seq:SZO_01780 or seu:SEQ_0283 | -
D-sorbitol-6-phosphate:NAD 2-oxidoreductase | NAD + D-mannitol-1-phosphate ⇌ NADH + H+ + D-fructose-6-phosphate | cytosol | 1.1.1.140 | seq:SZO_01750 | -
Protein-N(pai)-phosphohistidine:sugar N(pai)-phosphotransferase | D-Mannitol + Protein N-pros-phosphohistidine ⇌ 1-O-phosphonato-D-mannitol + Protein histidine | cytosol | 2.7.1.69 | dat:HRM2_08670 | -
D-Allose-6-Phosphate Aldose-Ketose-Isomerase | D-Allose 6-phosphate ⇌ Allulose 6-phosphate | cytosol | 5.3.1.- | sde:Sde_0612 | -
beta-D-Fructan fructohydrolase | Levan + H2O ⇌ D-Fructose | cytosol | 3.2.1.80 | cpat:CLPA_c07400 | -

Genes: sequ:Q426_07460, sequ:Q426_07190, sez:Sez_0745, sezo:SeseC_01009, lalw:BTM29_03550, sez:Sez_1185, sezo:SeseC_01008, ssb:SSUBM407_0391, seu:SEQ_0494, cpas:Clopa_3924, sequ:Q426_03130, sezo:SeseC_00495, sezo:SeseC_01545, lzh:D1B17_12095, sde:Sde_0612, sezo:SeseC_01452, sezo:SeseC_00243, seq:SZO_01780, seu:SEQ_0283, seq:SZO_08650, sezo:SeseC_02318, seq:SZO_01750, dat:HRM2_08670, cpat:CLPA_c07400, sez:Sez_0365

Subsystem: Fructose and mannose metabolism